AGORA2 Enterococcus faecalis TX1302: Squalene and cholesterol synthesis
Organism: Enterococcus faecalis TX1302
5 reactions and 5 genes.

1. Hydroxymethylglutaryl CoA synthase (HMGCOAS), EC 2.3.3.10
   CoA + H+ + Hydroxymethylglutaryl-CoA <=> Acetoacetyl-CoA + Acetyl-CoA + H2O  (cytosol)
   Genes: HMPREF9516_RS13835

2. Mevalonate Kinase (ATP) Cytosol (MEVK1c)
   ATP + (R)-mevalonate => (R)-5-phosphonatomevalonate(3-) + ADP + H+  (cytosol)
   Genes: HMPREF9516_RS09280

3. Phosphomevalonate Kinase, Cytosol (PMEVKc)
   (R)-5-phosphonatomevalonate(3-) + ATP => (R)-5-Diphosphomevalonate + ADP  (cytosol)
   Genes: HMPREF9516_RS09290

4. Diphosphomevalonate Decarboxylase, Cytosol (DPMVDc)
   (R)-5-Diphosphomevalonate + ATP => ADP + CO2 + Isopentenyl diphosphate + phosphate  (cytosol)
   Genes: HMPREF9516_RS09285

5. Isopentenyl-Diphosphate D-Isomerase (IPDDI), EC 5.3.3.2
   Isopentenyl diphosphate <=> Dimethylallyl diphosphate  (cytosol)
   Genes: HMPREF9516_RS09295

Genes: HMPREF9516_RS09285, HMPREF9516_RS13835, HMPREF9516_RS09295, HMPREF9516_RS09280, HMPREF9516_RS09290